Folate biosynthesis - Corynebacterium pseudotuberculosis 267
KEGG pathway cor00790
Organism: Corynebacterium pseudotuberculosis 267 (Prokaryotes > Bacteria > Actinomycetota > Corynebacterium)
Projected from a reference pathway through KEGG orthologs, so not all of it need apply to this organism.
Class: Metabolism > Metabolism of cofactors and vitamins

Tetrahydrofolate biosynthesis, GTP => THF (module M00126, partly present):
(1) GTP => Formamidopyrimidine nucleoside triphosphate. GTP + H2O <=> Formamidopyrimidine nucleoside triphosphate (R00428, EC 3.5.4.16). Catalysed by GTP cyclohydrolase IA: folE (Cp267_1861).
(2) Formamidopyrimidine nucleoside triphosphate => 2,5-Diaminopyrimidine nucleoside triphosphate. Formamidopyrimidine nucleoside triphosphate + H2O <=> 2,5-Diaminopyrimidine nucleoside triphosphate + Formate (R05046, EC 3.5.4.16). Catalysed by GTP cyclohydrolase IA: folE.
(3) 2,5-Diaminopyrimidine nucleoside triphosphate <=> 2,5-Diamino-6-(5'-triphosphoryl-3',4'-trihydroxy-2'-oxopentyl)-amino-4-oxopyrimidine (R05048, EC 3.5.4.16). Catalysed by GTP cyclohydrolase IA: folE.
(4) 2,5-Diamino-6-(5'-triphosphoryl-3',4'-trihydroxy-2'-oxopentyl)-amino-4-oxopyrimidine => 7,8-Dihydroneopterin 3'-triphosphate. 7,8-Dihydroneopterin 3'-triphosphate + H2O <=> 2,5-Diamino-6-(5'-triphosphoryl-3',4'-trihydroxy-2'-oxopentyl)-amino-4-oxopyrimidine (R04639, EC 3.5.4.16). Catalysed by GTP cyclohydrolase IA: folE.
(5) 7,8-Dihydroneopterin 3'-triphosphate => Dihydroneopterin phosphate. Reaction R04638. No gene is listed for this step.
(6) Dihydroneopterin phosphate => 7,8-Dihydroneopterin. Reaction R04621. No gene is listed for this step.
(7) 7,8-Dihydroneopterin => 6-(Hydroxymethyl)-7,8-dihydropterin. 7,8-Dihydroneopterin <=> Glycolaldehyde + 6-(Hydroxymethyl)-7,8-dihydropterin (R03504, EC 4.1.2.25). Catalysed by 7,8-dihydroneopterin aldolase/epimerase/oxygenase: folB (Cp267_1859).
(8) 6-(Hydroxymethyl)-7,8-dihydropterin => 6-Hydroxymethyl-7,8-dihydropterin diphosphate. ATP + 6-(Hydroxymethyl)-7,8-dihydropterin <=> AMP + 6-Hydroxymethyl-7,8-dihydropterin diphosphate (R03503, EC 2.7.6.3). Catalysed by 2-amino-4-hydroxy-6-hydroxymethyldihydropteridine diphosphokinase: folK (Cp267_1858).
(9) From the product of step 7: 6-(Hydroxymethyl)-7,8-dihydropterin => Dihydropteroate. 6-(Hydroxymethyl)-7,8-dihydropterin + 4-Aminobenzoate <=> Dihydropteroate + H2O (R03066, EC 2.5.1.15). Catalysed by dihydropteroate synthase: folP1 (Cp267_1860).
(10) From the product of step 8: 6-Hydroxymethyl-7,8-dihydropterin diphosphate => Dihydropteroate. 6-Hydroxymethyl-7,8-dihydropterin diphosphate + 4-Aminobenzoate <=> Diphosphate + Dihydropteroate (R03067, EC 2.5.1.15). Catalysed by dihydropteroate synthase: folP1.
(11) Dihydropteroate => Dihydrofolate. ATP + Dihydropteroate + L-Glutamate <=> ADP + Orthophosphate + Dihydrofolate (R02237, EC 6.3.2.12, 6.3.2.17). Catalysed by dihydrofolate synthase / folylpolyglutamate synthase: folC (Cp267_1656).
(12) Dihydrofolate <=> Tetrahydrofolate. Tetrahydrofolate + NAD+ <=> Dihydrofolate + NADH + H+ (R00936, EC 1.5.1.3). Catalysed by dihydrofolate reductase: folA (Cp267_0660). Alternatively: Tetrahydrofolate + NADP+ <=> Dihydrofolate + NADPH + H+ (R00939, EC 1.5.1.3). Catalysed by dihydrofolate reductase: folA.

Further reactions:
GTP => 2,5-Diamino-6-(5-phospho-D-ribosylamino)pyrimidin-4(3H)-one. GTP + 4 H2O <=> Formate + 2,5-Diamino-6-(5-phospho-D-ribosylamino)pyrimidin-4(3H)-one + 2 Orthophosphate (R00425, EC 3.5.4.25). Catalysed by 3,4-dihydroxy 2-butanone 4-phosphate synthase / GTP cyclohydrolase II: ribA (Cp267_1165).
Adenylated molybdopterin => Molybdoenzyme molybdenum cofactor. Adenylated molybdopterin + Molybdate <=> Molybdoenzyme molybdenum cofactor + AMP + H2O (R09735, EC 2.10.1.1). Catalysed by molybdopterin molybdotransferase: moeA (Cp267_0699).
7,8-Dihydroneopterin => 7,8-Dihydroxanthopterin. 7,8-Dihydroneopterin + Oxygen <=> 7,8-Dihydroxanthopterin + Formate + Glycolaldehyde (R11037, EC 1.13.11.81). Catalysed by 7,8-dihydroneopterin aldolase/epimerase/oxygenase: folB.
7,8-Dihydroneopterin <=> 7,8-Dihydromonapterin (R11073, EC 5.1.99.8). Catalysed by 7,8-dihydroneopterin aldolase/epimerase/oxygenase: folB.
Dihydrofolate <=> Folate. Dihydrofolate + NAD+ <=> Folate + NADH + H+ (R02235, EC 1.5.1.3). Catalysed by dihydrofolate reductase: folA.
Folate => Tetrahydrofolate. Tetrahydrofolate + 2 NAD+ <=> Folate + 2 NADH + 2 H+ (R00937, EC 1.5.1.3). Catalysed by dihydrofolate reductase: folA.
Tetrahydrofolate <=> THF-L-glutamate. ATP + Tetrahydrofolate + L-Glutamate <=> ADP + Orthophosphate + THF-L-glutamate (R00942, EC 6.3.2.17). Catalysed by dihydrofolate synthase / folylpolyglutamate synthase: folC.
Folate => Tetrahydrofolate. Tetrahydrofolate + 2 NADP+ <=> Folate + 2 NADPH + 2 H+ (R00940, EC 1.5.1.3). Catalysed by dihydrofolate reductase: folA.
Dihydrofolate <=> Folate. Dihydrofolate + NADP+ <=> Folate + NADPH + H+ (R02236, EC 1.5.1.3). Catalysed by dihydrofolate reductase: folA.
7,8-Dihydrobiopterin => Tetrahydrobiopterin. Tetrahydrobiopterin + NADP+ <=> 7,8-Dihydrobiopterin + NADPH + H+ (R11765, EC 1.5.1.3). Catalysed by dihydrofolate reductase: folA.
Chorismate => 4-Amino-4-deoxychorismate. Chorismate + L-Glutamine <=> 4-Amino-4-deoxychorismate + L-Glutamate (R01716, EC 2.6.1.85). Catalysed by para-aminobenzoate synthetase: pabB (Cp267_1662).
4-Amino-4-deoxychorismate => 4-Aminobenzoate. 4-Amino-4-deoxychorismate <=> 4-Aminobenzoate + Pyruvate (R05553, EC 4.1.3.38). Catalysed by 4-amino-4-deoxychorismate lyase: pabC (Cp267_1788).
THF-polyglutamate <=> THF-polyglutamate. ATP + THF-polyglutamate(n) + L-Glutamate <=> ADP + Orthophosphate + THF-polyglutamate(n+1) (R04241, EC 6.3.2.17). Catalysed by dihydrofolate synthase / folylpolyglutamate synthase: folC.

Compounds on the reference map, across all species:
GTP; Tetrahydrofolate; 5-Phospho-alpha-D-ribose 1-diphosphate; 4-Hydroxybenzoate; Chorismate; Glycolaldehyde; Dihydrobiopterin; Tetrahydrobiopterin; Dihydrofolate; Folate; 4-Aminobenzoate; Sepiapterin; Dihydropteroate; 5,6,7,8-Tetrahydromethanopterin; 6-(Hydroxymethyl)-7,8-dihydropterin; 2,5-Diamino-6-(5-phospho-D-ribosylamino)pyrimidin-4(3H)-one; Pyrimidodiazepine; 7,8-Dihydrobiopterin; THF-polyglutamate; 6-Pyruvoyltetrahydropterin; 6-Lactoyl-5,6,7,8-tetrahydropterin; 6-Hydroxymethyl-7,8-dihydropterin diphosphate; 7,8-Dihydroneopterin; 7,8-Dihydroneopterin 3'-triphosphate; Formamidopyrimidine nucleoside triphosphate; 2,5-Diaminopyrimidine nucleoside triphosphate; Molybdopterin; Dihydroneopterin phosphate; Neopterin; 7,8-Dihydromethanopterin; 2,5-Diamino-6-(5'-triphosphoryl-3',4'-trihydroxy-2'-oxopentyl)-amino-4-oxopyrimidine; Biopterin; THF-L-glutamate; 4-Amino-4-deoxychorismate; 4a-Hydroxytetrahydrobiopterin; 7-Cyano-7-carbaguanine; 7-Aminomethyl-7-carbaguanine; Molybdoenzyme molybdenum cofactor; Precursor Z; Tetrahydrosarcinapterin; Adenylated molybdopterin; Guanylyl molybdenum cofactor; 6-Carboxy-5,6,7,8-tetrahydropterin; 7-Carboxy-7-carbaguanine; L-threo-Tetrahydrobiopterin; 4-(beta-D-Ribofuranosyl)aniline 5'-phosphate; N-[(7,8-Dihydropterin-6-yl)methyl]-4-(beta-D-ribofuranosyl)aniline 5'-phosphate; 7,8-Dihydroneopterin 2'-phosphate; 7,8-Dihydroneopterin 2',3'-cyclic phosphate; 5,6,7,8-Tetrahydromonapterin; 7,8-Dihydromonapterin; 7,8-Dihydroxanthopterin; 7,8-Dihydromonapterin 3'-triphosphate; 4-(beta-D-Ribofuranosyl)phenol 5'-phosphate; (8S)-3',8-Cyclo-7,8-dihydroguanosine 5'-triphosphate; Cytidylyl molybdenum cofactor; Thio-molybdenum cofactor; 6-(1'-Hydroxy-2'-oxopropyl)-tetrahydropterin

Related pathways:
Purine metabolism; Phenylalanine, tyrosine and tryptophan biosynthesis; One carbon pool by folate; Methane metabolism
